One subsystem of iNmo686_input (zoey-rw/soil_microbe_GEMs), a genome-scale metabolic model of an organism or community that the file does not name: 3 reactions and 2 genes.
The model file names no subsystems; reactions are grouped by the subsystem or pathway that their identifiers have in BiGG, VMH, KEGG or MetaCyc, so a group may be only a fragment of its pathway.

1. 4-Fumarylacetoacetate fumarylhydrola, EC 3.7.1.2
   H+ + Fumarate + Acetoacetate ⇌ H2O + Fumarylacetoacetate  (cytosol)
   Genes: NITMOv2_RS00300

2. 4-Maleylacetoacetate cis-trans-isomerase, EC 5.2.1.2
   4-Maleylacetoacetate ⇌ Fumarylacetoacetate  (cytosol)
   Genes: unknown gene

3. Homogentisate:oxygen 1,2-oxidoreductase (decyclizing), EC 1.13.11.5
   O2 + Homogentisate ⇌ H+ + 4-Maleylacetoacetate  (cytosol)
   Genes: NITMOv2_RS00305

Genes: NITMOv2_RS00300, NITMOv2_RS00305

Subsystem: Tyrosine metabolism